A KEGG organism pathway
Organism: Hydrogenophaga sp. RAC07 (Prokaryotes > Bacteria > Betaproteobacteria > Hydrogenophaga)
The steps and any description are KEGG's general ones. This genome's genes are matched to them by orthology.
Only part of this genome's gene assignments is listed here.

Reaction sequence 1:
1) Nitrate => Nitrite. Nitrite + Acceptor + H2O <=> Nitrate + Reduced acceptor (R00798, EC 1.7.99.-). Catalysed by nitrate reductase / nitrite oxidoreductase, alpha subunit: BSY239_3897; nitrate reductase / nitrite oxidoreductase, beta subunit: narH (BSY239_3896); assimilatory nitrate reductase catalytic subunit: BSY239_2299; nitrate reductase gamma subunit: narI (BSY239_3894).
2) Nitrite => Ammonia. Ammonia + 3 NAD+ + 2 H2O <=> Nitrite + 3 NADH + 3 H+ (R00787, EC 1.7.1.4). Catalysed by nitrite reductase [NAD(P)H] small subunit: nirD (BSY239_2298); nitrite reductase [NAD(P)H] large subunit: nirB (BSY239_2297). Alternatively: Ammonia + 3 NADP+ + 2 H2O <=> Nitrite + 3 NADPH + 3 H+ (R00789, EC 1.7.1.4). Catalysed by nitrite reductase [NAD(P)H] small subunit: nirD; nitrite reductase [NAD(P)H] large subunit: nirB.

Further reactions:
* Nitrate => Nitrite. Nitrate + Hydroquinone <=> Nitrite + Quinone + H2O (R09497, EC 1.7.5.1). Catalysed by nitrate reductase / nitrite oxidoreductase, alpha subunit: BSY239_3897; nitrate reductase / nitrite oxidoreductase, beta subunit: narH; nitrate reductase gamma subunit: narI.

This pathway is Nitrogen cycle - Hydrogenophaga sp. RAC07.
KEGG pathway hyr01310
Class: Pathway map

Modules complete in this genome:
* Assimilatory nitrate reduction, nitrate => ammonia (M00531)
